Cucumis_sativus_SEED_model (dengxiao01/model_contorl): gamma-linolenate biosynthesis II (animals)
Organism: Cucumis sativus
3 reactions and 7 genes.
The model file names no subsystems; reactions are grouped by the subsystem or pathway that their identifiers have in BiGG, VMH, KEGG or MetaCyc, so a group may be only a fragment of its pathway.

1. RXN-9673 (rxn25762_d0), EC 6.2.1.3
   ATP + CoA + Linoleate -> PPi + AMP + Linoleoyl-CoA  (stroma_0)
   Genes: Cucsa.109940.1 or Cucsa.300670.1 or Cucsa.125480.1 or Cucsa.303860.1 or Cucsa.100180.1 or Cucsa.254180.1 or Cucsa.107390.1

2. RXN-9673 (rxn25762_r0), EC 6.2.1.3
   ATP + CoA + Linoleate -> PPi + AMP + Linoleoyl-CoA  (endoplasmic_Reticulum_0)
   Genes: Cucsa.109940.1 or Cucsa.300670.1 or Cucsa.125480.1 or Cucsa.303860.1 or Cucsa.100180.1 or Cucsa.254180.1 or Cucsa.107390.1

3. RXN-9673 (rxn25762_x0), EC 6.2.1.3
   ATP + CoA + Linoleate -> PPi + AMP + Linoleoyl-CoA  (peroxisome_0)
   Genes: Cucsa.109940.1 or Cucsa.300670.1 or Cucsa.125480.1 or Cucsa.303860.1 or Cucsa.100180.1 or Cucsa.254180.1 or Cucsa.107390.1

Genes: Cucsa.109940.1, Cucsa.300670.1, Cucsa.125480.1, Cucsa.303860.1, Cucsa.100180.1, Cucsa.254180.1, Cucsa.107390.1